EC_HMR (SysBioChalmers/EnzymeConstrained_humanModels): Transport (part 59 of 100)
Organism: Homo sapiens
22879 reactions.
The model file names no subsystems; reactions are grouped by the subsystem or pathway that their identifiers have in BiGG, VMH, KEGG or MetaCyc, so a group may be only a fragment of its pathway.

- 7.51984e-05 prot_P34059 [peroxisome] + pmet_HMR_7420 [lysosome] → galactose [lysosome] + keratan sulfate I, degradation product 36 [lysosome]. (No2), no gene assigned.
- 8.76225e-06 prot_P16278 [peroxisome] + pmet_HMR_7420 [lysosome] → galactose [lysosome] + keratan sulfate I, degradation product 36 [lysosome]. (No3), no gene assigned.
- 1.20773e-05 prot_Q99519 [peroxisome] + pmet_HMR_7420 [lysosome] → galactose [lysosome] + keratan sulfate I, degradation product 36 [lysosome]. (No4), no gene assigned.
- 6.29786e-07 prot_P07686 [peroxisome] + pmet_HMR_7422 [lysosome] → keratan sulfate I, degradation product 38 [lysosome] + N-acetylglucosamine [lysosome]. (No1), no gene assigned.
- 6.29786e-07 prot_Q8WVB3 [peroxisome] + pmet_HMR_7422 [lysosome] → keratan sulfate I, degradation product 38 [lysosome] + N-acetylglucosamine [lysosome]. (No2), no gene assigned.
- 6.29786e-07 prot_P06865 [peroxisome] + pmet_HMR_7422 [lysosome] → keratan sulfate I, degradation product 38 [lysosome] + N-acetylglucosamine [lysosome]. (No3), no gene assigned.
- 6.29786e-07 prot_P07686 [peroxisome] + pmet_HMR_7423 [lysosome] → keratan sulfate I, degradation product 38 [lysosome] + N-acetylglucosamine [lysosome] + sulfate [lysosome]. (No1), no gene assigned.
- 6.29786e-07 prot_Q8WVB3 [peroxisome] + pmet_HMR_7423 [lysosome] → keratan sulfate I, degradation product 38 [lysosome] + N-acetylglucosamine [lysosome] + sulfate [lysosome]. (No2), no gene assigned.
- 6.29786e-07 prot_P06865 [peroxisome] + pmet_HMR_7423 [lysosome] → keratan sulfate I, degradation product 38 [lysosome] + N-acetylglucosamine [lysosome] + sulfate [lysosome]. (No3), no gene assigned.
- 1.56318e-07 prot_P10619 [peroxisome] + pmet_HMR_7424 [lysosome] → galactose [lysosome] + keratan sulfate I, degradation product 39 [lysosome]. (No1), no gene assigned.
- 7.51984e-05 prot_P34059 [peroxisome] + pmet_HMR_7424 [lysosome] → galactose [lysosome] + keratan sulfate I, degradation product 39 [lysosome]. (No2), no gene assigned.
- 8.76225e-06 prot_P16278 [peroxisome] + pmet_HMR_7424 [lysosome] → galactose [lysosome] + keratan sulfate I, degradation product 39 [lysosome]. (No3), no gene assigned.
- 1.20773e-05 prot_Q99519 [peroxisome] + pmet_HMR_7424 [lysosome] → galactose [lysosome] + keratan sulfate I, degradation product 39 [lysosome]. (No4), no gene assigned.
- 6.29786e-07 prot_P07686 [peroxisome] + pmet_HMR_7425 [lysosome] → keratan sulfate I, degradation product 40 [lysosome] + N-acetylglucosamine [lysosome]. (No1), no gene assigned.
- 6.29786e-07 prot_Q8WVB3 [peroxisome] + pmet_HMR_7425 [lysosome] → keratan sulfate I, degradation product 40 [lysosome] + N-acetylglucosamine [lysosome]. (No2), no gene assigned.
- 6.29786e-07 prot_P06865 [peroxisome] + pmet_HMR_7425 [lysosome] → keratan sulfate I, degradation product 40 [lysosome] + N-acetylglucosamine [lysosome]. (No3), no gene assigned.
- 1.56318e-07 prot_P10619 [peroxisome] + pmet_HMR_7426 [lysosome] → galactose [lysosome] + keratan sulfate I, degradation product 41 [lysosome]. (No1), no gene assigned.
- 7.51984e-05 prot_P34059 [peroxisome] + pmet_HMR_7426 [lysosome] → galactose [lysosome] + keratan sulfate I, degradation product 41 [lysosome]. (No2), no gene assigned.
- 8.76225e-06 prot_P16278 [peroxisome] + pmet_HMR_7426 [lysosome] → galactose [lysosome] + keratan sulfate I, degradation product 41 [lysosome]. (No3), no gene assigned.
- 1.20773e-05 prot_Q99519 [peroxisome] + pmet_HMR_7426 [lysosome] → galactose [lysosome] + keratan sulfate I, degradation product 41 [lysosome]. (No4), no gene assigned.
- 6.29786e-07 prot_P07686 [peroxisome] + pmet_HMR_7427 [lysosome] → (alpha-D-mannosyl)2-beta-D-mannosyl-N-acetylglucosamine [lysosome] + N-acetylglucosamine [lysosome]. (No1), no gene assigned.
- 6.29786e-07 prot_Q8WVB3 [peroxisome] + pmet_HMR_7427 [lysosome] → (alpha-D-mannosyl)2-beta-D-mannosyl-N-acetylglucosamine [lysosome] + N-acetylglucosamine [lysosome]. (No2), no gene assigned.
- 6.29786e-07 prot_P06865 [peroxisome] + pmet_HMR_7427 [lysosome] → (alpha-D-mannosyl)2-beta-D-mannosyl-N-acetylglucosamine [lysosome] + N-acetylglucosamine [lysosome]. (No3), no gene assigned.
- 1.56318e-07 prot_P10619 [peroxisome] + pmet_HMR_7455 [lysosome] → keratan sulfate II (core 2-linked), degradation product 1 [lysosome] + N-acetylneuraminate [lysosome]. (No1), no gene assigned.
- 7.51984e-05 prot_P34059 [peroxisome] + pmet_HMR_7455 [lysosome] → keratan sulfate II (core 2-linked), degradation product 1 [lysosome] + N-acetylneuraminate [lysosome]. (No2), no gene assigned.
- 8.76225e-06 prot_P16278 [peroxisome] + pmet_HMR_7455 [lysosome] → keratan sulfate II (core 2-linked), degradation product 1 [lysosome] + N-acetylneuraminate [lysosome]. (No3), no gene assigned.
- 1.20773e-05 prot_Q99519 [peroxisome] + pmet_HMR_7455 [lysosome] → keratan sulfate II (core 2-linked), degradation product 1 [lysosome] + N-acetylneuraminate [lysosome]. (No4), no gene assigned.
- 1.56318e-07 prot_P10619 [peroxisome] + pmet_HMR_7456 [lysosome] → keratan sulfate II (core 2-linked), degradation product 2 [lysosome] + sulfate [lysosome]. (No1), no gene assigned.
- 7.51984e-05 prot_P34059 [peroxisome] + pmet_HMR_7456 [lysosome] → keratan sulfate II (core 2-linked), degradation product 2 [lysosome] + sulfate [lysosome]. (No2), no gene assigned.
- 8.76225e-06 prot_P16278 [peroxisome] + pmet_HMR_7456 [lysosome] → keratan sulfate II (core 2-linked), degradation product 2 [lysosome] + sulfate [lysosome]. (No3), no gene assigned.
- 1.20773e-05 prot_Q99519 [peroxisome] + pmet_HMR_7456 [lysosome] → keratan sulfate II (core 2-linked), degradation product 2 [lysosome] + sulfate [lysosome]. (No4), no gene assigned.
- 1.56318e-07 prot_P10619 [peroxisome] + pmet_HMR_7457 [lysosome] → 2 galactose [lysosome] + keratan sulfate II (core 2-linked), degradation product 3 [lysosome]. (No1), no gene assigned.
- H2O [lysosome] + keratan sulfate II (core 2-linked), degradation product 3 [lysosome] + 0.000218581 prot_P15586 [peroxisome] → keratan sulfate II (core 2-linked), degradation product 4 [lysosome] + sulfate [lysosome]. (No1), no gene assigned.
- 7.51984e-05 prot_P34059 [peroxisome] + pmet_HMR_7457 [lysosome] → 2 galactose [lysosome] + keratan sulfate II (core 2-linked), degradation product 3 [lysosome]. (No2), no gene assigned.
- 8.76225e-06 prot_P16278 [peroxisome] + pmet_HMR_7457 [lysosome] → 2 galactose [lysosome] + keratan sulfate II (core 2-linked), degradation product 3 [lysosome]. (No3), no gene assigned.
- 1.20773e-05 prot_Q99519 [peroxisome] + pmet_HMR_7457 [lysosome] → 2 galactose [lysosome] + keratan sulfate II (core 2-linked), degradation product 3 [lysosome]. (No4), no gene assigned.
- 6.29786e-07 prot_P07686 [peroxisome] + pmet_HMR_7459 [lysosome] → keratan sulfate II (core 2-linked), degradation product 5 [lysosome] + N-acetylglucosamine [lysosome] + sulfate [lysosome]. (No1), no gene assigned.
- 6.29786e-07 prot_Q8WVB3 [peroxisome] + pmet_HMR_7459 [lysosome] → keratan sulfate II (core 2-linked), degradation product 5 [lysosome] + N-acetylglucosamine [lysosome] + sulfate [lysosome]. (No2), no gene assigned.
- 6.29786e-07 prot_P06865 [peroxisome] + pmet_HMR_7459 [lysosome] → keratan sulfate II (core 2-linked), degradation product 5 [lysosome] + N-acetylglucosamine [lysosome] + sulfate [lysosome]. (No3), no gene assigned.
- 6.29786e-07 prot_P07686 [peroxisome] + pmet_HMR_7460 [lysosome] → keratan sulfate II (core 2-linked), degradation product 5 [lysosome] + N-acetylglucosamine [lysosome]. (No1), no gene assigned.
- 6.29786e-07 prot_Q8WVB3 [peroxisome] + pmet_HMR_7460 [lysosome] → keratan sulfate II (core 2-linked), degradation product 5 [lysosome] + N-acetylglucosamine [lysosome]. (No2), no gene assigned.
- 6.29786e-07 prot_P06865 [peroxisome] + pmet_HMR_7460 [lysosome] → keratan sulfate II (core 2-linked), degradation product 5 [lysosome] + N-acetylglucosamine [lysosome]. (No3), no gene assigned.
- 1.56318e-07 prot_P10619 [peroxisome] + pmet_HMR_7461 [lysosome] → galactose [lysosome] + keratan sulfate II (core 2-linked), degradation product 6 [lysosome]. (No1), no gene assigned.
- H2O [lysosome] + keratan sulfate II (core 2-linked), degradation product 6 [lysosome] + 0.000218581 prot_P15586 [peroxisome] → keratan sulfate II (core 2-linked), degradation product 7 [lysosome] + sulfate [lysosome]. (No1), no gene assigned.
- 7.51984e-05 prot_P34059 [peroxisome] + pmet_HMR_7461 [lysosome] → galactose [lysosome] + keratan sulfate II (core 2-linked), degradation product 6 [lysosome]. (No2), no gene assigned.
- 8.76225e-06 prot_P16278 [peroxisome] + pmet_HMR_7461 [lysosome] → galactose [lysosome] + keratan sulfate II (core 2-linked), degradation product 6 [lysosome]. (No3), no gene assigned.
- 1.20773e-05 prot_Q99519 [peroxisome] + pmet_HMR_7461 [lysosome] → galactose [lysosome] + keratan sulfate II (core 2-linked), degradation product 6 [lysosome]. (No4), no gene assigned.
- 6.29786e-07 prot_P07686 [peroxisome] + pmet_HMR_7462 [lysosome] → keratan sulfate II (core 2-linked), degradation product 8 [lysosome] + N-acetylglucosamine [lysosome] + sulfate [lysosome]. (No1), no gene assigned.
- 6.29786e-07 prot_Q8WVB3 [peroxisome] + pmet_HMR_7462 [lysosome] → keratan sulfate II (core 2-linked), degradation product 8 [lysosome] + N-acetylglucosamine [lysosome] + sulfate [lysosome]. (No2), no gene assigned.
- 6.29786e-07 prot_P06865 [peroxisome] + pmet_HMR_7462 [lysosome] → keratan sulfate II (core 2-linked), degradation product 8 [lysosome] + N-acetylglucosamine [lysosome] + sulfate [lysosome]. (No3), no gene assigned.
- 6.29786e-07 prot_P07686 [peroxisome] + pmet_HMR_7464 [lysosome] → keratan sulfate II (core 2-linked), degradation product 8 [lysosome] + N-acetylglucosamine [lysosome]. (No1), no gene assigned.
- 6.29786e-07 prot_Q8WVB3 [peroxisome] + pmet_HMR_7464 [lysosome] → keratan sulfate II (core 2-linked), degradation product 8 [lysosome] + N-acetylglucosamine [lysosome]. (No2), no gene assigned.
- 6.29786e-07 prot_P06865 [peroxisome] + pmet_HMR_7464 [lysosome] → keratan sulfate II (core 2-linked), degradation product 8 [lysosome] + N-acetylglucosamine [lysosome]. (No3), no gene assigned.
- 1.56318e-07 prot_P10619 [peroxisome] + pmet_HMR_7465 [lysosome] → galactose [lysosome] + keratan sulfate II (core 2-linked), degradation product 9 [lysosome]. (No1), no gene assigned.
- 7.51984e-05 prot_P34059 [peroxisome] + pmet_HMR_7465 [lysosome] → galactose [lysosome] + keratan sulfate II (core 2-linked), degradation product 9 [lysosome]. (No2), no gene assigned.
- 8.76225e-06 prot_P16278 [peroxisome] + pmet_HMR_7465 [lysosome] → galactose [lysosome] + keratan sulfate II (core 2-linked), degradation product 9 [lysosome]. (No3), no gene assigned.
- 1.20773e-05 prot_Q99519 [peroxisome] + pmet_HMR_7465 [lysosome] → galactose [lysosome] + keratan sulfate II (core 2-linked), degradation product 9 [lysosome]. (No4), no gene assigned.
- 6.29786e-07 prot_P07686 [peroxisome] + pmet_HMR_7466 [lysosome] → F1alpha [lysosome] + N-acetylglucosamine [lysosome]. (No1), no gene assigned.
- 6.29786e-07 prot_Q8WVB3 [peroxisome] + pmet_HMR_7466 [lysosome] → F1alpha [lysosome] + N-acetylglucosamine [lysosome]. (No2), no gene assigned.
- 6.29786e-07 prot_P06865 [peroxisome] + pmet_HMR_7466 [lysosome] → F1alpha [lysosome] + N-acetylglucosamine [lysosome]. (No3), no gene assigned.
- 1.56318e-07 prot_P10619 [peroxisome] + pmet_HMR_7467 [lysosome] → core 6 [lysosome] + galactose [lysosome]. (No1), no gene assigned.
- 7.51984e-05 prot_P34059 [peroxisome] + pmet_HMR_7467 [lysosome] → core 6 [lysosome] + galactose [lysosome]. (No2), no gene assigned.
- 8.76225e-06 prot_P16278 [peroxisome] + pmet_HMR_7467 [lysosome] → core 6 [lysosome] + galactose [lysosome]. (No3), no gene assigned.
- 1.20773e-05 prot_Q99519 [peroxisome] + pmet_HMR_7467 [lysosome] → core 6 [lysosome] + galactose [lysosome]. (No4), no gene assigned.
- Tn-antigen [lysosome] + UDP [lysosome] + 1.70416e-05 prot_P17050 [peroxisome] → [protein]-L-serine [lysosome] + UDP-N-acetyl-D-galactosamine [lysosome]. (No1), no gene assigned.
- 1.56318e-07 prot_P10619 [peroxisome] + pmet_HMR_7484 [lysosome] → keratan sulfate II (core 4-linked), degradation product 1 [lysosome] + N-acetylneuraminate [lysosome]. (No1), no gene assigned.
- 7.51984e-05 prot_P34059 [peroxisome] + pmet_HMR_7484 [lysosome] → keratan sulfate II (core 4-linked), degradation product 1 [lysosome] + N-acetylneuraminate [lysosome]. (No2), no gene assigned.
- 8.76225e-06 prot_P16278 [peroxisome] + pmet_HMR_7484 [lysosome] → keratan sulfate II (core 4-linked), degradation product 1 [lysosome] + N-acetylneuraminate [lysosome]. (No3), no gene assigned.
- 1.20773e-05 prot_Q99519 [peroxisome] + pmet_HMR_7484 [lysosome] → keratan sulfate II (core 4-linked), degradation product 1 [lysosome] + N-acetylneuraminate [lysosome]. (No4), no gene assigned.
- 1.56318e-07 prot_P10619 [peroxisome] + pmet_HMR_7485 [lysosome] → keratan sulfate II (core 4-linked), degradation product 2 [lysosome] + sulfate [lysosome]. (No1), no gene assigned.
- 7.51984e-05 prot_P34059 [peroxisome] + pmet_HMR_7485 [lysosome] → keratan sulfate II (core 4-linked), degradation product 2 [lysosome] + sulfate [lysosome]. (No2), no gene assigned.
- 8.76225e-06 prot_P16278 [peroxisome] + pmet_HMR_7485 [lysosome] → keratan sulfate II (core 4-linked), degradation product 2 [lysosome] + sulfate [lysosome]. (No3), no gene assigned.
- 1.20773e-05 prot_Q99519 [peroxisome] + pmet_HMR_7485 [lysosome] → keratan sulfate II (core 4-linked), degradation product 2 [lysosome] + sulfate [lysosome]. (No4), no gene assigned.
- 1.56318e-07 prot_P10619 [peroxisome] + pmet_HMR_7486 [lysosome] → 2 galactose [lysosome] + keratan sulfate II (core 4-linked), degradation product 3 [lysosome]. (No1), no gene assigned.
- H2O [lysosome] + keratan sulfate II (core 4-linked), degradation product 3 [lysosome] + 0.000218581 prot_P15586 [peroxisome] → keratan sulfate II (core 4-linked), degradation product 4 [lysosome] + sulfate [lysosome]. (No1), no gene assigned.
- 7.51984e-05 prot_P34059 [peroxisome] + pmet_HMR_7486 [lysosome] → 2 galactose [lysosome] + keratan sulfate II (core 4-linked), degradation product 3 [lysosome]. (No2), no gene assigned.
- 8.76225e-06 prot_P16278 [peroxisome] + pmet_HMR_7486 [lysosome] → 2 galactose [lysosome] + keratan sulfate II (core 4-linked), degradation product 3 [lysosome]. (No3), no gene assigned.
- 1.20773e-05 prot_Q99519 [peroxisome] + pmet_HMR_7486 [lysosome] → 2 galactose [lysosome] + keratan sulfate II (core 4-linked), degradation product 3 [lysosome]. (No4), no gene assigned.
- 6.29786e-07 prot_P07686 [peroxisome] + pmet_HMR_7488 [lysosome] → keratan sulfate II (core 2-linked), degradation product 5 [lysosome] + 2 N-acetylglucosamine [lysosome] + sulfate [lysosome]. (No1), no gene assigned.
- 6.29786e-07 prot_Q8WVB3 [peroxisome] + pmet_HMR_7488 [lysosome] → keratan sulfate II (core 2-linked), degradation product 5 [lysosome] + 2 N-acetylglucosamine [lysosome] + sulfate [lysosome]. (No2), no gene assigned.
- 6.29786e-07 prot_P06865 [peroxisome] + pmet_HMR_7488 [lysosome] → keratan sulfate II (core 2-linked), degradation product 5 [lysosome] + 2 N-acetylglucosamine [lysosome] + sulfate [lysosome]. (No3), no gene assigned.
- 6.29786e-07 prot_P07686 [peroxisome] + pmet_HMR_7489 [lysosome] → keratan sulfate II (core 2-linked), degradation product 5 [lysosome] + 2 N-acetylglucosamine [lysosome]. (No1), no gene assigned.
- 6.29786e-07 prot_Q8WVB3 [peroxisome] + pmet_HMR_7489 [lysosome] → keratan sulfate II (core 2-linked), degradation product 5 [lysosome] + 2 N-acetylglucosamine [lysosome]. (No2), no gene assigned.
- 6.29786e-07 prot_P06865 [peroxisome] + pmet_HMR_7489 [lysosome] → keratan sulfate II (core 2-linked), degradation product 5 [lysosome] + 2 N-acetylglucosamine [lysosome]. (No3), no gene assigned.
- pmet_HMR_8643 [cytosol] + 4.26694e-07 prot_Q6NT32 [peroxisome] → benzoate [cytosol] + ecgonine-methyl ester [cytosol]. (No1), no gene assigned.
- pmet_HMR_8643 [cytosol] + 4.26694e-07 prot_Q6UWW8 [peroxisome] → benzoate [cytosol] + ecgonine-methyl ester [cytosol]. (No2), no gene assigned.
- pmet_HMR_8643 [cytosol] + 0.000155792 prot_P23141 [peroxisome] → benzoate [cytosol] + ecgonine-methyl ester [cytosol]. (No3), no gene assigned.
- pmet_HMR_8643 [cytosol] + 0.000155792 prot_P02795 [peroxisome] → benzoate [cytosol] + ecgonine-methyl ester [cytosol]. (No4), no gene assigned.
- cocaine [endoplasmic reticulum] + H2O [endoplasmic reticulum] + 0.000155792 prot_P23141 [peroxisome] → benzoate [endoplasmic reticulum] + ecgonine-methyl ester [endoplasmic reticulum]. (No1), no gene assigned.
- ecgonine-methyl ester [endoplasmic reticulum] + H2O [endoplasmic reticulum] + 0.000252525 prot_P22760 [peroxisome] → ecgonine [endoplasmic reticulum] + methanol [endoplasmic reticulum]. (No1), no gene assigned.
- 7alpha,12alpha-dihydroxycholest-4-en-3-one [cytosol] + H+ [cytosol] + NADPH [cytosol] + 0.0014245 prot_P51857 [peroxisome] → 7alpha,12alpha-dihydroxy-5beta-cholestan-3-one [cytosol] + NADP+ [cytosol]. (No1), no gene assigned.
- 7alpha,12alpha-dihydroxy-5beta-cholestan-3-one [cytosol] + H+ [cytosol] + NADH [cytosol] + 0.0251915 prot_P17516 [peroxisome] → 5beta-cholestan-3alpha,7alpha,12alpha-triol [cytosol] + NAD+ [cytosol]. (No1), no gene assigned.
- 5beta-cholestan-3alpha,7alpha,12alpha-triol [cytosol] + H+ [cytosol] + NADPH [cytosol] + O2 [cytosol] + 0.00380518 prot_Q02318 [peroxisome] → 5beta-cholestane-3alpha,7alpha,12alpha,26-tetrol [cytosol] + H2O [cytosol] + NADP+ [cytosol]. (No1), no gene assigned.
- 5beta-cholestane-3alpha,7alpha,12alpha,26-tetrol [cytosol] + NAD+ [cytosol] + 0.00380518 prot_Q02318 [peroxisome] → 3alpha,7alpha,12alpha-trihydroxy-5beta-cholestan-26-al [cytosol] + H+ [cytosol] + NADH [cytosol]. (No1), no gene assigned.
- 3alpha,7alpha,12alpha-trihydroxy-5beta-cholestan-26-al [cytosol] + H2O [cytosol] + NAD+ [cytosol] + 0.00380518 prot_Q02318 [peroxisome] → 3alpha,7alpha,12alpha-trihydroxy-5beta-cholestanate [cytosol] + H+ [cytosol] + NADH [cytosol]. (No1), no gene assigned.
- 3alpha,7alpha,12alpha-trihydroxy-5beta-cholestan-26-al [cytosol] + H+ [cytosol] + NADH [cytosol] + 0.00380518 prot_Q02318 [peroxisome] → 5beta-cholestane-3alpha,7alpha,12alpha,27-tetraol [cytosol] + NAD+ [cytosol]. (No1), no gene assigned.
- 5beta-cholestane-3alpha,7alpha,12alpha,27-tetraol [cytosol] + NAD+ [cytosol] + 0.00380518 prot_Q02318 [peroxisome] → 3alpha,7alpha,12alpha-trihydroxy-5beta-cholestan-26-al [cytosol] + H+ [cytosol] + NADH [cytosol]. (reversible) (No1), no gene assigned.
- 0.000661376 prot_P52895 [peroxisome] + pmet_HMR_1599 [cytosol] → 5beta-cholestan-3alpha,7alpha,12alpha-triol [cytosol] + NADP+ [cytosol]. (No1), no gene assigned.
- 0.000474834 prot_Q04828 [peroxisome] + pmet_HMR_1599 [cytosol] → 5beta-cholestan-3alpha,7alpha,12alpha-triol [cytosol] + NADP+ [cytosol]. (No2), no gene assigned.
- 0.000474834 prot_P42330 [peroxisome] + pmet_HMR_1599 [cytosol] → 5beta-cholestan-3alpha,7alpha,12alpha-triol [cytosol] + NADP+ [cytosol]. (No3), no gene assigned.
- 0.0251915 prot_P17516 [peroxisome] + pmet_HMR_1599 [cytosol] → 5beta-cholestan-3alpha,7alpha,12alpha-triol [cytosol] + NADP+ [cytosol]. (No4), no gene assigned.
- pmet_HMR_1619 [cytosol] + 0.000541126 prot_Q9Y2P5 [peroxisome] → 3alpha,7alpha,12alpha-trihydroxy-5beta-cholestanate [endoplasmic reticulum]. (No1), no gene assigned.
- 4.59137e-06 prot_O14975 [peroxisome] + pmet_HMR_1619 [cytosol] → 3alpha,7alpha,12alpha-trihydroxy-5beta-cholestanate [endoplasmic reticulum]. (No2), no gene assigned.
- 0.000541126 prot_Q9Y2P5 [peroxisome] + pmet_HMR_1620 [cytosol] → 3alpha,7alpha,12alpha-trihydroxy-5beta-cholestanate [mitochondria]. (No1), no gene assigned.
- 4.59137e-06 prot_O14975 [peroxisome] + pmet_HMR_1620 [cytosol] → 3alpha,7alpha,12alpha-trihydroxy-5beta-cholestanate [mitochondria]. (No2), no gene assigned.
- 0.000541126 prot_Q9Y2P5 [peroxisome] + pmet_HMR_1624 [endoplasmic reticulum] → 25(R)THCA-CoA [endoplasmic reticulum] + AMP [endoplasmic reticulum] + PPi [endoplasmic reticulum]. (No1), no gene assigned.
- 25(R)THCA-CoA [endoplasmic reticulum] + 0.000462218 prot_Q9UNU6 [peroxisome] → 25(R)THCA-CoA [cytosol]. (reversible) (No1), no gene assigned.
- 25(R)THCA-CoA [cytosol] + 0.000462218 prot_Q9UNU6 [peroxisome] → 25(R)THCA-CoA [peroxisome]. (No1), no gene assigned.
- 25(R)THCA-CoA [peroxisome] + 0.000462218 prot_Q9UNU6 [peroxisome] → 25(R)THCA-CoA [cytosol]. (reversible) (No1), no gene assigned.
- 25(R)THCA-CoA [cytosol] + 0.000462218 prot_Q9UNU6 [peroxisome] → 25(R)THCA-CoA [mitochondria]. (No1), no gene assigned.
- 25(R)THCA-CoA [mitochondria] + 4.56121e-06 prot_Q9UHK6 [peroxisome] → 25(S)THCA-CoA [mitochondria]. (No1), no gene assigned.
- 25(R)THCA-CoA [mitochondria] + 0.000462218 prot_Q9UNU6 [peroxisome] → 25(R)THCA-CoA [cytosol]. (reversible) (No1), no gene assigned.
- 25(R)THCA-CoA [cytosol] + 0.000462218 prot_Q9UNU6 [peroxisome] → 25(R)THCA-CoA [endoplasmic reticulum]. (No1), no gene assigned.
- 4.59137e-06 prot_O14975 [peroxisome] + pmet_HMR_1624 [endoplasmic reticulum] → 25(R)THCA-CoA [endoplasmic reticulum] + AMP [endoplasmic reticulum] + PPi [endoplasmic reticulum]. (No2), no gene assigned.
- 0.000541126 prot_Q9Y2P5 [peroxisome] + pmet_HMR_1627 [cytosol] → 25(R)THCA-CoA [cytosol] + AMP [cytosol] + PPi [cytosol]. (No1), no gene assigned.
- 4.59137e-06 prot_O14975 [peroxisome] + pmet_HMR_1627 [cytosol] → 25(R)THCA-CoA [cytosol] + AMP [cytosol] + PPi [cytosol]. (No2), no gene assigned.
- 12.5957 prot_O15254 [peroxisome] + pmet_HMR_1637 [mitochondria] → 3alpha,7alpha,12alpha-trihydroxy-5beta-cholest-24-enoyl-CoA [mitochondria] + H2O2 [mitochondria]. (No1), no gene assigned.
- 3alpha,7alpha,12alpha-trihydroxy-5beta-cholest-24-enoyl-CoA [mitochondria] + H2O [mitochondria] + 1.41723e-06 prot_P51659 [peroxisome] → (24R,25R)3alpha,7alpha,12alpha,24-tetrahydroxy-5beta-cholestanoyl-CoA [mitochondria]. (No1), no gene assigned.
- 12.5957 prot_Q15067 [peroxisome] + pmet_HMR_1637 [mitochondria] → 3alpha,7alpha,12alpha-trihydroxy-5beta-cholest-24-enoyl-CoA [mitochondria] + H2O2 [mitochondria]. (No2), no gene assigned.
- 1.87688e-05 prot_P09110 [peroxisome] + pmet_HMR_1653 [mitochondria] → choloyl-CoA [mitochondria] + propanoyl-CoA [mitochondria]. (No1), no gene assigned.
- choloyl-CoA [mitochondria] + H2O [mitochondria] + 0.01258 prot_O14734 [peroxisome] → cholate [mitochondria] + CoA [mitochondria]. (No1), no gene assigned.
- 1.41723e-07 prot_Q9BX26 [peroxisome] + pmet_HMR_1653 [mitochondria] → choloyl-CoA [mitochondria] + propanoyl-CoA [mitochondria]. (No2), no gene assigned.
- 1.41723e-07 prot_Q9ULV0 [peroxisome] + pmet_HMR_1653 [mitochondria] → choloyl-CoA [mitochondria] + propanoyl-CoA [mitochondria]. (No3), no gene assigned.
- 1.07666e-06 prot_P51553 [peroxisome] + pmet_HMR_1659 [cytosol] → ADP [cytosol] + choloyl-CoA [peroxisome] + Pi [cytosol]. (No1), no gene assigned.
- pmet_HMR_1659 [cytosol] + 1.07666e-06 prot_Q76G19 [peroxisome] → ADP [cytosol] + choloyl-CoA [peroxisome] + Pi [cytosol]. (No2), no gene assigned.
- pmet_HMR_1659 [cytosol] + 1.07666e-06 prot_P33897 [peroxisome] → ADP [cytosol] + choloyl-CoA [peroxisome] + Pi [cytosol]. (No3), no gene assigned.
- pmet_HMR_1659 [cytosol] + 1.07666e-06 prot_P48029 [peroxisome] → ADP [cytosol] + choloyl-CoA [peroxisome] + Pi [cytosol]. (No4), no gene assigned.
- pmet_HMR_1659 [cytosol] + 2.80584e-05 prot_Q6P2M8 [peroxisome] → ADP [cytosol] + choloyl-CoA [peroxisome] + Pi [cytosol]. (No5), no gene assigned.
- 1.07666e-06 prot_Q99956 [peroxisome] + pmet_HMR_1659 [cytosol] → ADP [cytosol] + choloyl-CoA [peroxisome] + Pi [cytosol]. (No6), no gene assigned.
- pmet_HMR_1659 [cytosol] + 1.07666e-06 prot_P51571 [peroxisome] → ADP [cytosol] + choloyl-CoA [peroxisome] + Pi [cytosol]. (No7), no gene assigned.
- pmet_HMR_1659 [cytosol] + 2.80584e-05 prot_Q9UPE1 [peroxisome] → ADP [cytosol] + choloyl-CoA [peroxisome] + Pi [cytosol]. (No8), no gene assigned.
- pmet_HMR_1659 [cytosol] + 1.07666e-06 prot_P51572 [peroxisome] → ADP [cytosol] + choloyl-CoA [peroxisome] + Pi [cytosol]. (No9), no gene assigned.
- pmet_HMR_1659 [cytosol] + 1.07666e-06 prot_Q9ULL4 [peroxisome] → ADP [cytosol] + choloyl-CoA [peroxisome] + Pi [cytosol]. (No10), no gene assigned.
- pmet_HMR_1659 [cytosol] + 1.07666e-06 prot_P32004 [peroxisome] → ADP [cytosol] + choloyl-CoA [peroxisome] + Pi [cytosol]. (No11), no gene assigned.
- choloyl-CoA [cytosol] + H2O [cytosol] + 0.01258 prot_O14734 [peroxisome] → cholate [cytosol] + CoA [cytosol]. (No1), no gene assigned.
- cholate [cytosol] + H2O [cytosol] + NADP+ [cytosol] + 0.00231481 prot_P22680 [peroxisome] → 3alpha,12alpha-dihydroxy-5beta-cholanate [cytosol] + H+ [cytosol] + NADPH [cytosol] + O2 [cytosol]. (No1), no gene assigned.
- 0.000541126 prot_Q9Y2P5 [peroxisome] + pmet_HMR_1665 [peroxisome] → cholate [cytosol]. (No1), no gene assigned.
- 4.59137e-06 prot_O14975 [peroxisome] + pmet_HMR_1665 [peroxisome] → cholate [cytosol]. (No2), no gene assigned.
- 0.000541126 prot_Q9Y2P5 [peroxisome] + pmet_HMR_1666 [mitochondria] → cholate [cytosol]. (No1), no gene assigned.
- 4.59137e-06 prot_O14975 [peroxisome] + pmet_HMR_1666 [mitochondria] → cholate [cytosol]. (No2), no gene assigned.
- 7alpha-hydroxycholest-4-en-3-one [cytosol] + H+ [cytosol] + NADPH [cytosol] + 0.0014245 prot_P51857 [peroxisome] → 7alpha-hydroxy-5beta-cholestan-3-one [cytosol] + NADP+ [cytosol]. (No1), no gene assigned.
- 7alpha-hydroxy-5beta-cholestan-3-one [cytosol] + H+ [cytosol] + NADH [cytosol] + 0.0251915 prot_P17516 [peroxisome] → 5beta-cholestane-3alpha,7alpha-diol [cytosol] + NAD+ [cytosol]. (No1), no gene assigned.
- 5beta-cholestane-3alpha,7alpha-diol [cytosol] + H+ [cytosol] + NADPH [cytosol] + O2 [cytosol] + 0.00380518 prot_Q02318 [peroxisome] → 5beta-cholestane-3alpha,7alpha,26-triol [cytosol] + H2O [cytosol] + NADP+ [cytosol]. (No1), no gene assigned.
- 0.000661376 prot_P52895 [peroxisome] + pmet_HMR_1676 [cytosol] → 5beta-cholestane-3alpha,7alpha-diol [cytosol] + NADP+ [cytosol]. (No1), no gene assigned.
- 0.000474834 prot_Q04828 [peroxisome] + pmet_HMR_1676 [cytosol] → 5beta-cholestane-3alpha,7alpha-diol [cytosol] + NADP+ [cytosol]. (No2), no gene assigned.
- 0.000474834 prot_P42330 [peroxisome] + pmet_HMR_1676 [cytosol] → 5beta-cholestane-3alpha,7alpha-diol [cytosol] + NADP+ [cytosol]. (No3), no gene assigned.
- 0.0251915 prot_P17516 [peroxisome] + pmet_HMR_1676 [cytosol] → 5beta-cholestane-3alpha,7alpha-diol [cytosol] + NADP+ [cytosol]. (No4), no gene assigned.
- 5beta-cholestane-3alpha,7alpha-diol [mitochondria] + H+ [mitochondria] + NADPH [mitochondria] + O2 [mitochondria] + 0.00380518 prot_Q02318 [peroxisome] → 5beta-cholestane-3alpha,7alpha,26-triol [mitochondria] + H2O [mitochondria] + NADP+ [mitochondria]. (No1), no gene assigned.
- 5beta-cholestane-3alpha,7alpha,26-triol [mitochondria] + NADP+ [mitochondria] + 0.00380518 prot_Q02318 [peroxisome] → 3alpha,7alpha-dihydroxy-5beta-cholestan-26-al [mitochondria] + H+ [mitochondria] + NADPH [mitochondria]. (No1), no gene assigned.
- 3alpha,7alpha-dihydroxy-5beta-cholestan-26-al [mitochondria] + H+ [mitochondria] + NADPH [mitochondria] + O2 [mitochondria] + 0.00380518 prot_Q02318 [peroxisome] → 3alpha,7alpha-dihydroxy-5beta-cholestanate [mitochondria] + H2O [mitochondria] + NADP+ [mitochondria]. (No1), no gene assigned.
- 0.00406108 prot_Q8IWW8 [peroxisome] + pmet_HMR_1684 [cytosol] → 5beta-cholestane-3alpha,7alpha,26-triol [cytosol] + NAD+ [cytosol]. (No1), no gene assigned.
- 1.12918e-06 prot_P28332 [peroxisome] + pmet_HMR_1684 [cytosol] → 5beta-cholestane-3alpha,7alpha,26-triol [cytosol] + NAD+ [cytosol]. (No2), no gene assigned.
- 1.12918e-06 prot_P07327 [peroxisome] + pmet_HMR_1684 [cytosol] → 5beta-cholestane-3alpha,7alpha,26-triol [cytosol] + NAD+ [cytosol]. (No3), no gene assigned.
- 1.12918e-06 prot_P40394 [peroxisome] + pmet_HMR_1684 [cytosol] → 5beta-cholestane-3alpha,7alpha,26-triol [cytosol] + NAD+ [cytosol]. (No4), no gene assigned.
- 1.12918e-06 prot_P00325 [peroxisome] + pmet_HMR_1684 [cytosol] → 5beta-cholestane-3alpha,7alpha,26-triol [cytosol] + NAD+ [cytosol]. (No5), no gene assigned.
- 3.85802e-09 prot_P11766 [peroxisome] + pmet_HMR_1684 [cytosol] → 5beta-cholestane-3alpha,7alpha,26-triol [cytosol] + NAD+ [cytosol]. (No6), no gene assigned.
- 1.12918e-06 prot_P08319 [peroxisome] + pmet_HMR_1684 [cytosol] → 5beta-cholestane-3alpha,7alpha,26-triol [cytosol] + NAD+ [cytosol]. (No7), no gene assigned.
- 1.12918e-06 prot_P00326 [peroxisome] + pmet_HMR_1684 [cytosol] → 5beta-cholestane-3alpha,7alpha,26-triol [cytosol] + NAD+ [cytosol]. (No8), no gene assigned.
- 5beta-cholestane-3alpha,7alpha-diol [mitochondria] + H+ [mitochondria] + NADPH [mitochondria] + O2 [mitochondria] + 0.00380518 prot_Q02318 [peroxisome] → 5beta-cholestane-3alpha,7alpha,27-triol [mitochondria] + H2O [mitochondria] + NADP+ [mitochondria]. (No1), no gene assigned.
- 5beta-cholestane-3alpha,7alpha,27-triol [mitochondria] + NAD+ [mitochondria] + 0.00380518 prot_Q02318 [peroxisome] → 3alpha,7alpha-dihydroxy-5beta-cholestan-27-al [mitochondria] + H+ [mitochondria] + NADH [mitochondria]. (No1), no gene assigned.
- 3alpha,7alpha-dihydroxy-5beta-cholestan-27-al [mitochondria] + H2O [mitochondria] + NADP+ [mitochondria] + 0.00380518 prot_Q02318 [peroxisome] → 3alpha,7alpha-dihydroxy-5beta-cholestanate [mitochondria] + H+ [mitochondria] + NADPH [mitochondria]. (No1), no gene assigned.
- 4.11523e-06 prot_P51648 [peroxisome] + pmet_HMR_1692 [cytosol] → 3alpha,7alpha-dihydroxy-5beta-cholestanate [cytosol] + H+ [cytosol] + NADH [cytosol]. (No1), no gene assigned.
- 4.11523e-06 prot_P05091 [peroxisome] + pmet_HMR_1692 [cytosol] → 3alpha,7alpha-dihydroxy-5beta-cholestanate [cytosol] + H+ [cytosol] + NADH [cytosol]. (No2), no gene assigned.
- 4.11523e-06 prot_P30837 [peroxisome] + pmet_HMR_1692 [cytosol] → 3alpha,7alpha-dihydroxy-5beta-cholestanate [cytosol] + H+ [cytosol] + NADH [cytosol]. (No3), no gene assigned.
- 3.6075e-05 prot_P49189 [peroxisome] + pmet_HMR_1692 [cytosol] → 3alpha,7alpha-dihydroxy-5beta-cholestanate [cytosol] + H+ [cytosol] + NADH [cytosol]. (No4), no gene assigned.
- 0.0036075 prot_P49419 [peroxisome] + pmet_HMR_1692 [cytosol] → 3alpha,7alpha-dihydroxy-5beta-cholestanate [cytosol] + H+ [cytosol] + NADH [cytosol]. (No5), no gene assigned.
- 1.87688e-05 prot_P09110 [peroxisome] + pmet_HMR_1694 [cytosol] → 3alpha,7alpha-dihydroxy-5beta-cholestanate [mitochondria]. (No1), no gene assigned.
- 1.87688e-05 prot_P55084 [peroxisome] + pmet_HMR_1694 [cytosol] → 3alpha,7alpha-dihydroxy-5beta-cholestanate [mitochondria]. (No2), no gene assigned.
- 1.87688e-05 prot_Q9ULV0 [peroxisome] + pmet_HMR_1694 [cytosol] → 3alpha,7alpha-dihydroxy-5beta-cholestanate [mitochondria]. (No3), no gene assigned.
- 1.87688e-05 prot_P42765 [peroxisome] + pmet_HMR_1694 [cytosol] → 3alpha,7alpha-dihydroxy-5beta-cholestanate [mitochondria]. (No4), no gene assigned.
- 0.000541126 prot_Q9Y2P5 [peroxisome] + pmet_HMR_1697 [cytosol] → 25(R)DHCA-CoA [cytosol] + AMP [cytosol] + PPi [cytosol]. (No1), no gene assigned.
- 4.59137e-06 prot_O14975 [peroxisome] + pmet_HMR_1697 [cytosol] → 25(R)DHCA-CoA [cytosol] + AMP [cytosol] + PPi [cytosol]. (No2), no gene assigned.
- 0.000541126 prot_Q9Y2P5 [peroxisome] + pmet_HMR_1699 [endoplasmic reticulum] → 25(R)DHCA-CoA [endoplasmic reticulum] + AMP [endoplasmic reticulum] + PPi [endoplasmic reticulum]. (No1), no gene assigned.
- 4.59137e-06 prot_O14975 [peroxisome] + pmet_HMR_1699 [endoplasmic reticulum] → 25(R)DHCA-CoA [endoplasmic reticulum] + AMP [endoplasmic reticulum] + PPi [endoplasmic reticulum]. (No2), no gene assigned.
- 1.41004e-05 prot_O00154 [peroxisome] + pmet_HMR_1718 [cytosol] → chenodiol [cytosol] + CoA [cytosol]. (No1), no gene assigned.
- 1.41004e-05 prot_P49753 [peroxisome] + pmet_HMR_1718 [cytosol] → chenodiol [cytosol] + CoA [cytosol]. (No2), no gene assigned.
- 1.41004e-05 prot_Q14032 [peroxisome] + pmet_HMR_1718 [cytosol] → chenodiol [cytosol] + CoA [cytosol]. (No3), no gene assigned.
- 1.41004e-05 prot_Q8N9L9 [peroxisome] + pmet_HMR_1718 [cytosol] → chenodiol [cytosol] + CoA [cytosol]. (No4), no gene assigned.
- 1.41004e-05 prot_Q86TX2 [peroxisome] + pmet_HMR_1718 [cytosol] → chenodiol [cytosol] + CoA [cytosol]. (No5), no gene assigned.
- 1.59642e-07 prot_Q3I5F7 [peroxisome] + pmet_HMR_1718 [cytosol] → chenodiol [cytosol] + CoA [cytosol]. (No6), no gene assigned.
- 0.000541126 prot_Q9Y2P5 [peroxisome] + pmet_HMR_1726 [cytosol] → ATP [cytosol] + chenodiol [cytosol] + CoA [cytosol]. (No1), no gene assigned.
- 4.59137e-06 prot_O14975 [peroxisome] + pmet_HMR_1726 [cytosol] → ATP [cytosol] + chenodiol [cytosol] + CoA [cytosol]. (No2), no gene assigned.
- 0.000541126 prot_Q9Y2P5 [peroxisome] + pmet_HMR_1727 [endoplasmic reticulum] → ATP [endoplasmic reticulum] + chenodiol [endoplasmic reticulum] + CoA [endoplasmic reticulum]. (No1), no gene assigned.
- 4.59137e-06 prot_O14975 [peroxisome] + pmet_HMR_1727 [endoplasmic reticulum] → ATP [endoplasmic reticulum] + chenodiol [endoplasmic reticulum] + CoA [endoplasmic reticulum]. (No2), no gene assigned.
- 5beta-cholestan-3alpha,7alpha,12alpha,24(S)-tetrol [mitochondria] + H+ [mitochondria] + NADPH [mitochondria] + O2 [mitochondria] + 0.00380518 prot_Q02318 [peroxisome] → 5beta-cholestan-3alpha,7alpha,12alpha,24(S),27-pentol [mitochondria] + H2O [mitochondria] + NADP+ [mitochondria]. (No1), no gene assigned.
- 5beta-cholestan-3alpha,7alpha,12alpha,24(S),27-pentol [mitochondria] + NADPH [mitochondria] + O2 [mitochondria] + 0.00380518 prot_Q02318 [peroxisome] → 3alpha,7alpha,12alpha,24(S)-tetrahydroxy-5beta-cholestan-27-al [mitochondria] + H+ [mitochondria] + H2O [mitochondria] + NADP+ [mitochondria]. (No1), no gene assigned.
- 3alpha,7alpha,12alpha,24(S)-tetrahydroxy-5beta-cholestan-27-al [mitochondria] + 3 H+ [mitochondria] + NADPH [mitochondria] + O2 [mitochondria] + 0.00380518 prot_Q02318 [peroxisome] → H2O [mitochondria] + NADP+ [mitochondria] + tetraHCA [mitochondria]. (No1), no gene assigned.
- 5beta-cholestan-3alpha,7alpha,24(S)-triol [mitochondria] + H+ [mitochondria] + NADPH [mitochondria] + O2 [mitochondria] + 0.00380518 prot_Q02318 [peroxisome] → 5beta-cholestan-3alpha,7alpha,24(S),27-tetrol [mitochondria] + H2O [mitochondria] + NADP+ [mitochondria]. (No1), no gene assigned.
- 5beta-cholestan-3alpha,7alpha,24(S),27-tetrol [mitochondria] + NADPH [mitochondria] + O2 [mitochondria] + 0.00380518 prot_Q02318 [peroxisome] → 3alpha,7alpha,24(S)-trihydroxy-5beta-cholestan-27-al [mitochondria] + H+ [mitochondria] + H2O [mitochondria] + NADP+ [mitochondria]. (No1), no gene assigned.
- 3alpha,7alpha,24(S)-trihydroxy-5beta-cholestan-27-al [mitochondria] + H+ [mitochondria] + NADPH [mitochondria] + O2 [mitochondria] + 0.00380518 prot_Q02318 [peroxisome] → 3,7,24THCA [mitochondria] + H2O [mitochondria] + NADP+ [mitochondria]. (No1), no gene assigned.
- 0.000541126 prot_Q9Y2P5 [peroxisome] + pmet_HMR_1754 [cytosol] → 25(R)TetraHCA-CoA [cytosol] + AMP [cytosol] + H2O [cytosol] + PPi [cytosol]. (No1), no gene assigned.
- 4.59137e-06 prot_O14975 [peroxisome] + pmet_HMR_1754 [cytosol] → 25(R)TetraHCA-CoA [cytosol] + AMP [cytosol] + H2O [cytosol] + PPi [cytosol]. (No2), no gene assigned.
- 0.000541126 prot_Q9Y2P5 [peroxisome] + pmet_HMR_1756 [cytosol] → 3,7,24THCA-CoA [cytosol] + AMP [cytosol] + H2O [cytosol] + PPi [cytosol]. (No1), no gene assigned.
- 4.59137e-06 prot_O14975 [peroxisome] + pmet_HMR_1756 [cytosol] → 3,7,24THCA-CoA [cytosol] + AMP [cytosol] + H2O [cytosol] + PPi [cytosol]. (No2), no gene assigned.
- cholesterol [mitochondria] + H+ [mitochondria] + NADPH [mitochondria] + O2 [mitochondria] + 0.00380518 prot_Q02318 [peroxisome] → 27-hydroxycholesterol [mitochondria] + H2O [mitochondria] + NADP+ [mitochondria]. (No1), no gene assigned.
- 27-hydroxycholesterol [cytosol] + H+ [cytosol] + NADPH [cytosol] + O2 [cytosol] + 0.00841751 prot_O75881 [peroxisome] → cholest-5-ene-3beta,7alpha,27-triol [cytosol] + H2O [cytosol] + NADP+ [cytosol]. (No1), no gene assigned.
- cholest-5-ene-3beta,7alpha,27-triol [cytosol] + NAD+ [cytosol] + 0.000972668 prot_Q9H2F3 [peroxisome] → 4-cholesten-7alpha,27-diol-3-one [cytosol] + H+ [cytosol] + NADH [cytosol]. (No1), no gene assigned.
- 4-cholesten-7alpha,27-diol-3-one [cytosol] + H+ [cytosol] + NADPH [cytosol] + O2 [cytosol] + 0.000462218 prot_Q9UNU6 [peroxisome] → 4-cholesten-7alpha,12alpha,27-triol-3-one [cytosol] + H2O [cytosol] + NADP+ [cytosol]. (No1), no gene assigned.
- 4-cholesten-7alpha,12alpha,27-triol-3-one [cytosol] + H+ [cytosol] + NADPH [cytosol] + 0.0014245 prot_P51857 [peroxisome] → 5beta-cholestan-7alpha,12alpha,27-triol-3-one [cytosol] + NADP+ [cytosol]. (No1), no gene assigned.
- 5beta-cholestan-7alpha,12alpha,27-triol-3-one [cytosol] + H+ [cytosol] + NADPH [cytosol] + 0.0251915 prot_P17516 [peroxisome] → 5beta-cholestane-3alpha,7alpha,12alpha,26-tetrol [cytosol] + NADP+ [cytosol]. (No1), no gene assigned.
- 4-cholesten-7alpha,27-diol-3-one [cytosol] + H+ [cytosol] + NADPH [cytosol] + 0.0014245 prot_P51857 [peroxisome] → 5beta-cholestan-7alpha,27-diol-3-one [cytosol] + NADP+ [cytosol]. (No1), no gene assigned.
- 5beta-cholestan-7alpha,27-diol-3-one [cytosol] + H+ [cytosol] + NADPH [cytosol] + 0.0251915 prot_P17516 [peroxisome] → 5beta-cholestane-3alpha,7alpha,26-triol [cytosol] + NADP+ [cytosol]. (No1), no gene assigned.
- 5.68053e-08 prot_P14060 [peroxisome] + pmet_HMR_1783 [endoplasmic reticulum] → 7alpha-hydroxycholest-4-en-3-one [endoplasmic reticulum] + H+ [endoplasmic reticulum] + NADH [endoplasmic reticulum]. (No1), no gene assigned.
- 5.68053e-08 prot_P26439 [peroxisome] + pmet_HMR_1783 [endoplasmic reticulum] → 7alpha-hydroxycholest-4-en-3-one [endoplasmic reticulum] + H+ [endoplasmic reticulum] + NADH [endoplasmic reticulum]. (No2), no gene assigned.
- cholesterol [mitochondria] + H+ [mitochondria] + NADPH [mitochondria] + O2 [mitochondria] + 4.77563e-08 prot_O95992 [peroxisome] → 26-hydroxycholesterol [mitochondria] + H2O [mitochondria] + NADP+ [mitochondria]. (No1), no gene assigned.